Phenylalanine metabolism in Sphingopyxis macrogoltabida
Subsystem of KBase model GCF_001314325.1, a genome-scale metabolic model of Sphingopyxis macrogoltabida. It holds 7 reactions and 17 genes.
The model file names no subsystems; reactions are grouped by the subsystem or pathway that their identifiers have in BiGG, VMH, KEGG or MetaCyc, so a group may be only a fragment of its pathway.

reaction | equation | compartment | EC | gene rule | PMID
2-phenylacetamide amidohydrolase | H2O + H+ + 2-Phenylacetamide <-> NH3 + PACT | cytosol | 3.5.1.4 | LH19_RS16310 | -
L-Phenylalanine,tetrahydrobiopterin:oxygen oxidoreductase (4-hydroxylating) | O2 + L-Phenylalanine + Tetrahydrobiopterin -> H2O + L-Tyrosine + Dihydrobiopterin | cytosol | 1.14.16.1 | LH19_RS12160 and LH19_RS19405 and LH19_RS17865 | -
(S)-3-hydroxyacyl-CoA:NAD+ oxidoreductase | NAD + 4 H+ + (3S)-3-Hydroxyadipyl-CoA <-> NADH + 3-Oxoadipyl-CoA | cytosol | 1.1.1.157, 1.1.1.35 | LH19_RS22655 and LH19_RS26255 and LH19_RS08170 and LH19_RS15320 and LH19_RS25235 and LH19_RS22500 | -
4-hydroxy-2-oxopentanoate pyruvate-lyase (acetaldehyde-forming) | Pyruvate + Acetaldehyde <-> 4-Hydroxy-2-oxovalerate | cytosol | 4.1.3.39 | LH19_RS00765 and LH19_RS26385 | -
2-oxopent-4-enoate hydratase | H2O + Oxopent-4-enoate -> 4-Hydroxy-2-oxovalerate | cytosol | 4.2.1.80 | LH19_RS00755 and LH19_RS26395 and LH19_RS22730 | -
L-Phenylalanine:2-oxoglutarate aminotransferase | 2-Oxoglutarate + L-Phenylalanine <-> L-Glutamate + Phenylpyruvate | cytosol | 2.6.1.1, 2.6.1.5, 2.6.1.57 | LH19_RS23190 | -
Phenylpyruvate:oxygen oxidoreductase (hydroxylating,decarboxylating) | O2 + Phenylpyruvate -> CO2 + 2-Hydroxyphenylacetate | cytosol | 1.13.11.27 | LH19_RS00405 | -